AGORA2 Staphylococcus epidermidis ATCC 12228: Thiamine metabolism
Organism: Staphylococcus epidermidis ATCC 12228
13 reactions and 16 genes.

reaction | equation | compartment | EC | gene rule | PMID
Glycine oxidase | Glycine + O2 → Hydrogen peroxide + Iminoglycine | cytosol | 1.4.3.19 | 176280.1.2011.peg | -
Thiazole synthase | 1-deoxy-D-xylulose 5-phosphate + Iminoglycine + Thiocarboxy-[ThiS protein] ⇌ 2-[(2R,5Z)-2-Carboxy-4-methylthiazol-5(2H)-ylidene]ethyl phosphate + 2 H2O + H+ + [ThiS protein] | cytosol | - | 176280.1.2013.peg | -
GLYO1 | Glycine + H2O + O2 → glyoxylate + Hydrogen peroxide + Ammonium | cytosol | - | g.165.peg.1150 | -
tRNA uracil 4-sulfurtransferase | Adenylyl-[ThiS protein] + S-sulfanylcysteine-[IscS protein] + NADPH ⇌ AMP + HS-[IscS protein] + NADP+ + Thiocarboxy-[ThiS protein] | cytosol | - | 176280.1.1359_15.peg | -
thiazole phosphate synthesis | ATP + L-cysteine + 1-deoxy-D-xylulose 5-phosphate + L-tyrosine → 4-Hydroxy-benzyl alcohol + 4-Methyl-5-(2-phosphoethyl)-thiazole + L-alanine + AMP + CO2 + H2O + H+ + Diphosphate | cytosol | - | 176280.1.peg.2060 | -
thiamine-phosphate diphosphorylase | 2-Methyl-4-amino-5-hydroxymethylpyrimidine diphosphate + 4-Methyl-5-(2-phosphoethyl)-thiazole + H+ → Diphosphate + Thiamin monophosphate | cytosol | 2.5.1.3 | 176280.1.peg.1690 or 176280.1.peg.2057 | -
thiamine-phosphate kinase | ATP + Thiamin monophosphate → ADP + Thiamine diphosphate | cytosol | 2.7.4.16 | g.165.peg.1701 | -
Thiamine-phosphate diphosphorylase | 2-Methyl-4-amino-5-hydroxymethylpyrimidine diphosphate + 4-Methyl-5-[2-(phosphonooxy)ethyl]-1,3-thiazole-2-carboxylate + 2 H+ ⇌ CO2 + Diphosphate + Thiamin monophosphate | cytosol | - | 176280.1.1650_5.peg or 176280.1.2010_5.peg | -
Thiamin Pyrophosphokinase (Ec 2.7.6.2) | ATP + Thiamin → AMP + H+ + Thiamine diphosphate | cytosol | 2.7.6.2 | g.165.peg.2213 | -
thiaminase | H2O + Thiamin → 4-Amino-5-hydroxymethyl-2-methylpyrimidine + 4-Methyl-5-(2-hydroxyethyl)-thiazole + H+ | cytosol | 3.5.99.2 | g.165.peg.494 or g.165.peg.1252 | -
hydroxymethylpyrimidine kinase (ATP) | 4-Amino-5-hydroxymethyl-2-methylpyrimidine + ATP → 4-Amino-2-methyl-5-phosphomethylpyrimidine + ADP + H+ | cytosol | 2.7.1.49 | 176280.1.peg.1692 | -
phosphomethylpyrimidine kinase | 4-Amino-2-methyl-5-phosphomethylpyrimidine + ATP → 2-Methyl-4-amino-5-hydroxymethylpyrimidine diphosphate + ADP | cytosol | 2.7.4.7 | 176280.1.1652_18.peg | -
hydroxyethylthiazole kinase | 4-Methyl-5-(2-hydroxyethyl)-thiazole + ATP → 4-Methyl-5-(2-phosphoethyl)-thiazole + ADP + H+ | cytosol | 2.7.1.50 | g.165.peg.447 | -